Alanine, aspartate and glutamate metabolism in Blautia schinkii
Subsystem of 180164.11 (emmamglass/ProbioticsAndWomensHealth), a genome-scale metabolic model of Blautia schinkii. It holds 19 reactions and 35 genes.
The model file names no subsystems; reactions are grouped by the subsystem or pathway that their identifiers have in BiGG, VMH, KEGG or MetaCyc, so a group may be only a fragment of its pathway.
The model names genes by KEGG entries, such as rum:CK1_21300. These are probably homologs, not this organism's own genes.

1. ARGSS, EC 6.3.4.5
   Citrulline + ATP + L-Aspartate → L-Argininosuccinate + PPi + AMP + 2 H+  (cytosol)
   Genes: rum:CK1_21300

2. 2-(Nomega-L-arginino)succinate arginine-lyase (fumarate-forming), EC 4.3.2.1
   L-Argininosuccinate ⇌ L-Arginine + Fumarate  (cytosol)
   Genes: rum:CK1_17860

3. L-Aspartate ammonia-lyase, EC 3.5.1.38, 4.3.1.1
   L-Aspartate ⇌ NH3 + Fumarate  (cytosol)
   Genes: blab:EYS05_08165

4. L-Aspartate:ammonia ligase (AMP-forming), EC 6.3.1.1, 6.3.5.4
   ATP + NH3 + L-Aspartate → PPi + AMP + 2 H+ + L-Asparagine  (cytosol)
   Genes: rum:CK1_22830

5. L-ASPARTATE-OXIDASE-RXN, EC 1.4.3.16, 1.4.3.2
   H2O + O2 + L-Aspartate → NH3 + H2O2 + Oxaloacetate  (cytosol)
   Genes: rum:CK1_18040

6. 2-oxoglutarate-glutamate aminotransferase, EC 2.6.1.1
   L-Aspartate + 2-Oxoglutarate ⇌ Oxaloacetate + L-Glutamate  (cytosol)
   Genes: phar:NCTC13077_00461 or rum:CK1_24450

7. Glucosamine--Fructose-6-Phosphate Aminotransferase (Isomerizing), EC 2.6.1.16
   L-Glutamine + D-fructose-6-phosphate ⇌ L-Glutamate + D-Glucosamine phosphate  (cytosol)
   Genes: tgy:X802_10385 or blab:EYS05_16425 or blab:EYS05_00925 or rto:RTO_15290

8. Glutamate Dehydrogenase 2, EC 1.4.1.3, 1.4.1.4
   H2O + NADP + L-Glutamate ⇌ NADPH + NH3 + 2-Oxoglutarate + H+  (cytosol)
   Genes: rum:CK1_01540 or blab:EYS05_08420 or blab:EYS05_14810 or dmi:Desmer_1172 or phx:KGNDJEFE_01414 or mbj:KQ51_01037 or rum:CK1_18190 or rum:CK1_18200 or bbay:A4V04_07485

9. L-Glutamate:NAD+ oxidoreductase (deaminating), EC 1.4.1.2, 1.4.1.3, 1.4.1.4
   H2O + NAD + L-Glutamate ⇌ NADH + NH3 + 2-Oxoglutarate + H+  (cytosol)
   Genes: blab:EYS05_08420

10. GOGAT, EC 1.4.1.13
   NADP + 2 L-Glutamate ⇌ NADPH + 2-Oxoglutarate + L-Glutamine + H+  (cytosol)
   Genes: blab:EYS05_14810 or dmi:Desmer_1172 or phx:KGNDJEFE_01414 or rum:CK1_18190 or rum:CK1_18200 or bbay:A4V04_07485

11. 2-Oxoglutaramate amidohydrolase, EC 3.5.1.-, 3.5.1.111, 3.5.1.3
   2-Oxoglutaramate + H2O ⇌ NH3 + 2-Oxoglutarate  (cytosol)
   Genes: blab:EYS05_08565

12. Gaba Transaminase, EC 2.6.1.19
   GABA + 2-Oxoglutarate ⇌ L-Glutamate + 4-Oxobutanoate  (cytosol)
   Genes: ruj:E5Z56_10335

13. Glutamate-Ammonia Ligase, EC 6.3.1.2
   ATP + NH3 + L-Glutamate → ADP + Phosphate + L-Glutamine + H+  (cytosol)
   Genes: blab:EYS05_00750 or blab:EYS05_10825 or blab:EYS05_00720

14. GLUN, EC 3.5.1.2, 3.5.1.38, 6.3.5.4
   H2O + L-Glutamine → NH3 + L-Glutamate  (cytosol)
   Genes: ctc:CTC_01706 or pdi:BDI_0431 or haxi:HAALTHF_04080n or rum:CK1_38970 or rum:CK1_38980

15. ALT, EC 2.6.1.2
   2-Oxoglutarate + L-Alanine ⇌ Pyruvate + L-Glutamate  (cytosol)
   Genes: rum:CK1_01550

16. Alanine--Glyoxylate Aminotransferase, EC 2.6.1.44
   L-Alanine + Glyoxalate ⇌ Pyruvate + Glycine  (cytosol)
   Genes: pcl:Pcal_1612

17. L-Alanine:NAD+ oxidoreductase (deaminating), EC 1.4.1.1
   H2O + NAD + L-Alanine ⇌ NADH + NH3 + Pyruvate + H+  (cytosol)
   Genes: avc:NCTC10951_01568

18. AS, EC 6.3.5.4
   H2O + ATP + L-Aspartate + L-Glutamine → L-Asparagine + PPi + AMP + L-Glutamate + 2 H+  (cytosol)
   Genes: blab:EYS05_15505 or rob:CK5_27480

19. 2-Oxosuccinamate amidohydrolase, EC 3.5.1.-, 3.5.1.3
   2-Oxosuccinamate + H2O ⇌ NH3 + Oxaloacetate  (cytosol)
   Genes: blab:EYS05_08565